Arginine and proline metabolism in Campylobacter jejuni subsp jejuni LMG 23357
Subsystem of AGORA2 Campylobacter jejuni subsp jejuni LMG 23357, a genome-scale metabolic model of Campylobacter jejuni subsp jejuni LMG 23357, version 2.01. It holds 27 reactions and 30 genes.

reaction | equation | compartment | EC | gene rule | PMID
1-Pyrroline-4-hydroxy-2-carboxylate aminohydrolase (decyclizing) | 1-Pyrroline-4-hydroxy-2-carboxylate + H2O + H+ <-> 2,5-Dioxopentanoate + Ammonium | cytosol | 3.5.4.22 | CJE133_RS00115 | -
5-deoxyadenosine nuclosidase | 5-Deoxyadenosine + H2O -> 5-deoxyribose + Adenine | cytosol | - | - | -
acetylglutamate kinase | N-acetyl-L-glutamate(2-) + ATP -> N-acetyl-L-gamma-glutamyl phosphate(3-) + ADP | cytosol | 2.7.2.8 | 889246.3.909_2.peg | -
N-acetylornithine carbamoyltransferase | N(2)-acetyl-L-ornithine + Carbamoyl phosphate -> N-Acetyl-L-citrulline + phosphate | cytosol | 2.1.3.9 | CJE133_RS00800 or WP_002881759.1 | -
acetylornithine transaminase | N(2)-acetyl-L-ornithine + 2-Oxoglutarate <-> 2-acetamido-5-oxopentanoate + L-glutamate | cytosol | 2.6.1.11 | 889246.3.910_7.peg | -
glutamate 5-kinase | ATP + L-glutamate -> ADP + L-Glutamate 5-phosphate | cytosol | 2.7.2.11 | 889246.3.1290.peg | -
Glutamate-5-semialdehyde dehydrogenase, reversible | L-Glutamate 5-phosphate + H+ + NADPH <-> L-Glutamate 5-semialdehyde + NADP+ + phosphate | cytosol | 1.2.1.41 | 889246.3.988.peg | -
Adenosylmethionine Decarboxylase | S-Adenosyl-L-methionine + H+ -> S-Adenosylmethioninamine + CO2 | cytosol | 4.1.1.50 | - | -
allophanate hydrolase | Allophanate + H2O + 3 H+ -> 2 CO2 + 2 Ammonium | cytosol | 3.5.1.54 | (WP_002881108.1 or WP_002881110.1) or (CJE133_RS03430 and CJE133_RS03425) | -
amidase | 4-Guanidinobutanamide + H2O -> 4-Guanidinobutanoate + Ammonium | cytosol | 3.5.1.4 | CJE133_RS01375 | -
L-Arginine:glycine amidinotransferase | 4-Aminobutanoate + L-arginine <-> 4-Guanidinobutanoate + Ornithine | cytosol | - | CJE133_RS06650 or WP_002861063.1 | -
amidase | H2O + 2-Phenylacetamide -> Ammonium + phenylacetate | cytosol | 3.5.1.4 | CJE133_RS01375 | -
amidase | Acetamide + H2O -> Acetate + Ammonium | cytosol | 3.5.1.4 | CJE133_RS01375 | -
amidase | Acrylamide + H2O -> acrylate + Ammonium | cytosol | 3.5.1.4 | CJE133_RS01375 | -
arginine decarboxylase | L-arginine + H+ -> agmatinium(2+) + CO2 | cytosol | 4.1.1.19 | CJE133_RS05840 or WP_002880641.1 | -
Agmantine deiminase | agmatinium(2+) + H2O -> N-Carbamoylputrescine + Ammonium | cytosol | 3.5.3.12 | CJE133_RS01365 | -
Creatinine iminohydrolase | creatinine + H2O + H+ <-> N-Methylhydantoin + Ammonium | cytosol | - | CJE133_RS06085 or CJE133_RS00470 or WP_002854114.1 | -
L-Erythro-4-Hydroxyglutamate:2-Oxoglutarate Aminotransferase | 2-Oxoglutarate + erythro-4-hydroxy-L-glutamate(1-) -> 4-hydroxy-2-oxoglutarate(2-) + L-glutamate | cytosol | 2.6.1.1 | CJE133_RS05850 or WP_002880853.1 or CJE133_RS04290 or WP_002880639.1 | -
gamma-glutamyl-gamma aminobutyric acid dehydrogenase | gamma-glutamyl-gamma-butyraldehyde + H2O + NADP+ <-> gamma-glutamyl-gamma aminobutyric acid + 2 H+ + NADPH | cytosol | 1.2.1.- | CJE133_RS05210 or WP_002880732.1 | -
Gamma-glutamyl-gamma aminobutyric acid dehydrogenase, NAD | gamma-glutamyl-gamma-butyraldehyde + H2O + NAD+ <-> gamma-glutamyl-gamma aminobutyric acid + 2 H+ + NADH | cytosol | 1.2.1.- | CJE133_RS05210 or WP_002880732.1 | -
Glutathionylspermidine synthetase | ATP + Reduced glutathione + Spermidine -> ADP + Glutathionylspermidine + H+ + phosphate | cytosol | 6.3.1.8 | WP_004305426.1 | -
methylthioadenosine nucleosidase | 5-Methylthioadenosine + H2O -> 5-Methylthio-D-ribose + Adenine | cytosol | 3.2.2.16 | - | -
L-ProlineNADP+ 5-oxidoreductase | NADP+ + L-proline <-> 1-Pyrroline-5-carboxylate + 2 H+ + NADPH | cytosol | 1.5.1.2 | WP_002880800.1 or CJE133_RS04950 | -
L-ProlineNAD+ 5-Oxidoreductase | NAD+ + L-proline -> 1-Pyrroline-5-carboxylate + 2 H+ + NADH | cytosol | 1.5.1.2, 1.5.99.8 | CJE133_RS04950 or WP_002880800.1 | -
Proline Dehydrogenase | FAD + L-proline -> 1-Pyrroline-5-carboxylate + FADH2 + H+ | cytosol | 1.5.-.-, 1.5.99.8 | CJE133_RS07060 | -
Proline dehydrogenase (trans-4-Hydroxy-L-proline) | trans-4-hydroxy-L-proline + FAD <-> L-1-Pyrroline-3-hydroxy-5-carboxylate + FADH2 + H+ | cytosol | 1.5.99.8 | CJE133_RS07060 | -
urease | H2O + 2 H+ + Urea -> CO2 + 2 Ammonium | cytosol | 3.5.1.5 | CJE133_RS01375 | -